iIT341 (areias03/tmCOM): Others
Organism: Helicobacter pylori 26695
36 reactions and 24 genes.

1. inorganic diphosphatase, EC 3.6.1.1
   Diphosphate + H2O → H+ + 2 Phosphate  (cytosol)
   Genes: HP0620

2. dimethylallyltranstransferase, EC 2.5.1.1
   Isopentenyl diphosphate + Dimethylallyl diphosphate → Diphosphate + Geranyl diphosphate  (cytosol)
   Genes: HP0929

3. geranyltranstransferase, EC 2.5.1.10
   Isopentenyl diphosphate + Geranyl diphosphate → Farnesyl diphosphate + Diphosphate  (cytosol)
   Genes: HP0929

4. Octaprenyl pyrophosphate synthase, EC 2.5.1.90
   Farnesyl diphosphate + 5 Isopentenyl diphosphate → 5 Diphosphate + all-trans-Octaprenyl diphosphate  (cytosol)
   Genes: HP0240

5. Undecaprenyl diphosphate synthase, EC 2.5.1, 2.5.1.31, 2.5.1.
   Farnesyl diphosphate + 8 Isopentenyl diphosphate → Undecaprenyl diphosphate + 8 Diphosphate  (cytosol)
   Genes: HP1221

6. _5-Methylthio-5-deoxy-D-ribulose 1-phosphate dehydratase
   5-Methylthio-5-deoxy-D-ribulose 1-phosphate ⇌ 2,3-diketo-5-methylthio-1-phosphopentane + H2O  (cytosol)

7. D-Fructose 1-phosphate D-glyceraldehyde-3-phosphate-lyase, EC 4.1.2.13
   D-Fructose 1-phosphate ⇌ D-Glyceraldehyde + Dihydroxyacetone phosphate  (cytosol)
   Genes: HP0176

8. phosphoglucomutase, EC 5.4.2.2
   D-Glucose 1-phosphate ⇌ D-Glucose 6-phosphate  (cytosol)

9. carboxylic acid dissociation, EC 4.2.1.1
   H2O + CO2 ⇌ carbonic acid  (cytosol)

10. carboxylic acid dissociation
   H+ + Bicarbonate ⇌ carbonic acid  (cytosol)

11. lactate racemase, EC 5.1.2.1
   L-Lactate ⇌ D-Lactate  (cytosol)

12. S-adenosylhomocysteine nucleosidase, EC 3.2.2.9
   H2O + S-Adenosyl-L-homocysteine → Adenine + S-Ribosyl-L-homocysteine  (cytosol)
   Genes: HP0089

13. S-ribosylhomocysteine cleavage enzyme, EC 4.4.1.21
   S-Ribosyl-L-homocysteine → 4,5-dihydroxy-2,3-pentanedione + L-Homocysteine  (cytosol)
   Genes: HP0105

14. _4,5-dihydroxy-2,3-pentanedione cyclization (spontaneous)
   4,5-dihydroxy-2,3-pentanedione → 4-hydroxy-5-methyl-3(2H)-furanone + H2O  (cytosol)

15. Glycolaldehyde dehydrogenase, EC 1.2.1.21
   NAD+ + H2O + Glycolaldehyde ⇌ 2 H+ + NADH + Glycolate  (cytosol)

16. Glycolate oxidase, EC 1.1.3.15
   O2 + Glycolate → Hydrogen peroxide + Glyoxylate  (cytosol)
   Genes: HP0509

17. HCO3 equilibration reaction, EC 4.2.1.1
   H2O + CO2 ⇌ H+ + Bicarbonate  (cytosol)
   Genes: HP0004 or HP1186

18. malic enzyme, EC 1.1.1.38, 1.1.1.39
   NAD+ + L-Malate ⇌ Pyruvate + NADH + CO2  (cytosol)

19. pyruvate decarboxylase, EC 4.1.1.1
   H+ + Pyruvate → Acetaldehyde + CO2  (cytosol)

20. alcohol dehydrogenase (ethanol, NADP), EC 1.1.1.1, 1.1.1.184, 1.1.1.2
   NADP+ + Ethanol ⇌ Acetaldehyde + H+ + NADPH  (cytosol)
   Genes: HP1104

21. sulfite reductase (NADPH2), EC 1.8.2.2
   3 NADP+ + Hydrogen sulfide + 3 H2O ⇌ 5 H+ + 3 NADPH + Sulfite  (cytosol)

22. Sulfate adenyltransferase, EC 2.7.7.4
   ATP + H2O + GTP + Sulfate → Adenosine 5'-phosphosulfate + Diphosphate + GDP + Phosphate  (cytosol)

23. adenylyl-sulfate kinase, EC 2.7.1.25
   Adenosine 5'-phosphosulfate + ATP → H+ + ADP + 3'-Phosphoadenylyl sulfate  (cytosol)

24. phosphoadenylyl-sulfate reductase (thioredoxin), EC 1.8.4.8
   Reduced thioredoxin + 3'-Phosphoadenylyl sulfate → 2 H+ + Oxidized thioredoxin + Adenosine 3',5'-bisphosphate + Sulfite  (cytosol)

25. thioredoxin reductase (NADPH), EC 1.8.1.9
   H+ + Oxidized thioredoxin + NADPH → NADP+ + Reduced thioredoxin  (cytosol)
   Genes: HP0824 and HP0825 and HP1164 and HP1458

26. UTP-glucose-1-phosphate uridylyltransferase, EC 2.7.7.9
   UTP + H+ + D-Glucose 1-phosphate ⇌ Diphosphate + UDPglucose  (cytosol)
   Genes: HP0646

27. amidase, EC 3.5.1.4
   2-Phenylacetamide + H2O → Phenylacetic acid + Ammonium  (cytosol)
   Genes: HP0294

28. amidase, EC 3.5.1.4
   H2O + acrylamide → Acrylate + Ammonium  (cytosol)
   Genes: HP0294

29. amidase, EC 3.5.1.4
   acetamide + H2O → Acetate + Ammonium  (cytosol)
   Genes: HP0294

30. acetate kinase, EC 2.7.2.1
   Acetate + ATP ⇌ ADP + Acetyl phosphate  (cytosol)
   Genes: HP0903

31. phosphotransacetylase, EC 2.3.1.8
   Phosphate + Acetyl-CoA ⇌ CoA + Acetyl phosphate  (cytosol)
   Genes: HP0905

32. acetyl-CoA synthetase, EC 6.2.1.1
   CoA + Acetate + ATP → AMP + Diphosphate + Acetyl-CoA  (cytosol)
   Genes: HP1045

33. acetyl-CoA C-acetyltransferase, EC 2.3.1.9
   2 Acetyl-CoA ⇌ CoA + Acetoacetyl-CoA  (cytosol)
   Genes: HP0690

34. glutamate racemase, EC 5.1.1.3
   D-Glutamate ⇌ L-Glutamate  (cytosol)
   Genes: HP0549

35. formamidase, EC 3.5.1.49
   H2O + Formamide → Formate + Ammonium  (cytosol)
   Genes: HP1238

36. g-glutamyltransferase, EC 2.3.2.2
   Reduced glutathione + L-Alanine → 5-L-Glutamyl-L-alanine + Cys-Gly  (cytosol)
   Genes: HP1118